Cysteine Metabolism in an organism that the file does not name
Subsystem of Published model iYO844, a genome-scale metabolic model of an organism that the file does not name. It holds 6 reactions and 6 genes.
The model file names no subsystems; reactions are grouped by the subsystem or pathway that their identifiers have in BiGG, VMH, KEGG or MetaCyc, so a group may be only a fragment of its pathway.

1. phosphoadenylyl-sulfate reductase (thioredoxin) (PAPSR), EC 1.8.4.8
   paps + trdrd => 2 h + pap + so3 + trdox  (cytoplasm)
   Genes: BG11930

2. cysteine synthase (Thiosulfate) (AHSERL4), EC 2.5.1.47, 2.5.1.49, 4.2.99.8
   acser + trdrd + tsul <=> ac + cys-L + h + so3 + trdox  (cytoplasm)
   Genes: BG10136

3. sulfite reductase (NADPH2) (SULR), EC 1.8.1.2
   3 h2o + h2s + 3 nadp <=> 4 h + 3 nadph + so3  (cytoplasm)
   Genes: BG14099 or BG14100

4. serine O-acetyltransferase (SERAT), EC 2.3.1.30
   accoa + ser-L <=> acser + coa  (cytoplasm)
   Genes: BG10155

5. cysteine synthase (CYSS), EC 2.5.1.47, 2.5.1.65
   acser + h2s => ac + cys-L  (cytoplasm)
   Genes: BG10136

6. O-acetyl-L-serine sulfhydrylase (SLCYSS), EC 2.5.1.47
   acser + tsul => ac + slcys  (cytoplasm)
   Genes: BG10136 or BG13162